SRR22360819_bin.12 (ParkinsonLab/Chicken_microbiome): TCA cycle IV (2-oxoglutarate decarboxylase)
Organism: an organism or community that the file does not name
4 reactions and 3 genes.

1. acetyl-CoA:oxaloacetate C-acetyltransferase (thioester-hydrolysing) (rxn00256_c0), EC 2.3.3.3, 2.3.3.16, 2.3.3.1, 4.1.3.7
   H2O + Oxaloacetate + Acetyl-CoA → H+ + CoA + Citrate  (cytosol)
   Genes: k141_36051_6162_4840 or k141_99302_630_2006
   KEGG R00351; MetaNetX MNXR96920

2. alpha-ketoglutarate decarboxylase (rxn00442_c0), EC 4.1.1.71
   CO2 + Succinatesemialdehyde-thiamindiphosphateanion → H+ + 2-Oxoglutarate + TPP  (cytosol)
   Genes: k141_161910_2_1450

3. 2-Oxoglutarate carboxy-lyase (rxn00203_c0), EC 4.1.1.71
   H+ + 2-Oxoglutarate → CO2 + 4-Oxobutanoate  (cytosol)
   Genes: k141_161910_2_1450
   KEGG R00272; MetaNetX MNXR102243

4. menaquinone biosynthesis protein-related (rxn04675_c0), EC 4.1.1.71
   H+ + 2-Oxoglutarate + Isochorismate → CO2 + Pyruvate + SHCHC  (cytosol)
   Genes: k141_161910_2_1450

Genes: k141_161910_2_1450, k141_36051_6162_4840, k141_99302_630_2006